One subsystem of Gut microbiome atlas model msp_0143, a genome-scale metabolic model of Parabacteroides sp. CAG:409 (metagenomic species pangenome msp_0143): 18 reactions.
The model file names no subsystems; reactions are grouped by the subsystem or pathway that their identifiers have in BiGG, VMH, KEGG or MetaCyc, so a group may be only a fragment of its pathway.

1. L-Tyrosine:2-oxoglutarate aminotransferase, EC 2.6.1.1, 2.6.1.1, 2.6.1.9, 2.6.1.5, 2.6.1.57, 2.6.1.9
   2-Oxoglutarate + L-Tyrosine <-> L-Glutamate + p-hydroxyphenylpyruvate  (cytosol)

2. chorismate pyruvate-lyase (4-hydroxybenzoate-forming), EC 4.1.3.40
   Chorismate -> Pyruvate + 4-Hydroxybenzoate  (cytosol)

3. Chorismate hydroxymutase, EC 5.4.4.2, 5.4.99.6
   Chorismate <-> Isochorismate  (cytosol)

4. 2-succinyl-5-enolpyruvyl-6-hydroxy-3-cyclohexene-1-carboxylate, EC 2.2.1.9
   2-Oxoglutarate + H+ + Isochorismate -> CO2 + 2-Succinyl-5-enolpyruvyl-6-hydroxy-3-cyclohexene-1-carboxylate  (cytosol)

5. 2-succinyl-6-hydroxy-2,4-cyclohexadiene-1-carboxylate synthase, EC 4.2.99.20
   2-Succinyl-5-enolpyruvyl-6-hydroxy-3-cyclohexene-1-carboxylate -> Pyruvate + SHCHC  (cytosol)

6. O-succinylbenzoate-CoA synthase, EC 4.2.1.-, 4.2.1.113
   SHCHC -> H2O + Succinylbenzoate  (cytosol)

7. O-Succinylbenzoate:CoA ligase (AMP-forming), EC 6.2.1.26
   ATP + CoA + H+ + Succinylbenzoate -> PPi + AMP + Succinylbenzoyl-CoA  (cytosol)

8. rxn05024, EC 4.1.3.36
   H+ + Succinylbenzoyl-CoA -> H2O + 1,4-Dihydroxy-2-naphthoyl-CoA  (cytosol)

9. rxn05023, EC 3.1.2.-
   H2O + 1,4-Dihydroxy-2-naphthoyl-CoA -> CoA + H+ + 1-4-Dihydroxy-2-naphthoate  (cytosol)

10. rxn04673, EC 2.5.1.-
   1-4-Dihydroxy-2-naphthoate + Phytyl diphosphate -> CO2 + PPi + H+ + Demethylphylloquinone  (cytosol)

11. rxn04674, EC 2.1.1.-
   S-Adenosyl-L-methionine + Demethylphylloquinone -> S-Adenosyl-homocysteine + H+ + Vitamin K1  (cytosol)

12. 3-demethylubiquinone-9 3-o-methyltransferase, EC 2.1.1.64
   S-Adenosyl-L-methionine + 2-Octaprenyl-3-methyl-5-hydroxy-6-methoxy-1,4-benzoquinone <-> S-Adenosyl-homocysteine + Ubiquinone-8  (cytosol)

13. S-adenosyl-L-methionine:3-polyprenylcatechol 1-O-methyltransferase, EC 2.1.1.-
   S-Adenosyl-L-methionine + 3-Polyprenylcatechol <-> S-Adenosyl-homocysteine + 2-Polyprenyl-6-methoxyphenol  (cytosol)

14. Octaprenyl-hydroxybenzoate decarboxylase, EC 4.1.1.-
   H+ + 3-Octaprenyl-4-hydroxybenzoate -> CO2 + 2-Octaprenylphenol  (cytosol)

15. 2-octaprenyl-6-hydroxyphenol methylase, EC 2.1.1.64
   S-Adenosyl-L-methionine + 2-Octaprenyl-6-hydroxyphenol -> S-Adenosyl-homocysteine + H+ + 2-Octaprenyl-6-methoxyphenol  (cytosol)

16. rxn03397, EC 2.1.1.-
   S-Adenosyl-L-methionine + 2-Octaprenyl-6-methoxy-1,4-benzoquinone -> S-Adenosyl-homocysteine + H+ + 2-Octaprenyl-3-methyl-6-methoxy-1,4-benzoquinone  (cytosol)

17. s-adenosylmethione:2-demethylmenaquinol methyltransferase, EC 2.1.1.-
   S-Adenosyl-L-methionine + H+ + 2dmmq7 -> S-Adenosyl-homocysteine + mql7  (cytosol)

18. rxn11642, EC 4.1.1.-
   CO2 + 2-Polyprenylphenol <-> H+ + 4-Hydroxy-3-polyprenylbenzoate  (cytosol)

Subsystem: Ubiquinone and other terpenoid-quinone biosynthesis